AGORA2 Streptococcus agalactiae CJB111: Cell wall biosynthesis
Organism: Streptococcus agalactiae CJB111
60 reactions and 33 genes.

- CMP + 2 H+ + Plasmenylethanolamine ⇌ 1-Alkenyl-2-acylglycerol + CDP-ethanolamine(1-) in the cytosol. R07384, encoded by mraY or SAM_RS12305. MetaNetX MNXR17268.
- N-Acetyl-beta-D-mannosaminyl-1,4-N-acetyl-D- glucosaminyldiphosphoundecaprenol + 45 CDPglycerol ⇌ 45 CMP + 45 H+ + Prenol-45n teichoic acid in the cytosol. CDP-glycerol polyglycerophosphate glycerophosphotransferase, no gene assigned. MetaNetX MNXR28650.
- 45 D-alanine + 45 ATP + Prenol-45n teichoic acid → 45 AMP + 45 H2O + 45 Diphosphate + Prenol-45n teichoic acid-alanine substituted in the cytosol. D-alanine-polyphosphoribitol ligase, encoded by SAM_RS05690 and SAM_RS05700 and SAM_RS05685 and (dltC or SAM_RS05695). MetaNetX MNXR28649.
- Peptidoglycan polymer (n-1 subunits) + Prenol-45n teichoic acid-alanine substituted ⇌ glycerol teichoic acid (n=45), linked, D-ala substituted + Undecaprenyl phosphate in the cytosol. Teichoic acid D-alanine substituted export, no gene assigned. MetaNetX MNXR28654.
- UDP-N-acetyl-alpha-D-glucosamine(2-) + Undecaprenyl phosphate → UMP + Undecaprenyl diphospho N-acetyl-glucosamine in the cytosol. UDP-N-acetylglucosamine:undecaprenylphosphate N-acetylglucosamine -1-phosphate transferase (EC 2.7.8.33), encoded by SAM_RS02835. MetaNetX MNXR81467.
- H2O + 30 UDP-N-acetyl-D-galactosamine(2-) + 30 UDPglucose ⇌ minor teichoic acid (acetylgalactosamine glucose phosphate, n=30) + 30 UDP + 30 UMP in the cytosol. Minor teichoic acid synthesis (n=30), no gene assigned. MetaNetX MNXR84311.
- UDP-N-acetylmuramoyl-L-alanyl-gamma-D-glutamyl-L-lysyl-D-alanyl-D-alanine + Undecaprenyl phosphate → Undecaprenyl-diphospho-N-acetylmuramoyl-L-alanyl-gamma-D-glutamyl-L-lysyl-D-alanyl-D-alanine + UMP in the cytosol. phospho-N-acetylmuramoyl-pentapeptide-transferase (gamma-glutamate) (EC 2.7.8.13), encoded by mraY or SAM_RS12305. MetaNetX MNXR55822.
- Undecaprenyl-diphospho-N-acetylmuramoyl-L-alanyl-gamma-D-glutamyl-L-lysyl-D-alanyl-D-alanine + UDP-N-acetyl-alpha-D-glucosamine(2-) → H+ + Undecaprenyl-diphospho-N-acetylmuramoyl-(N-acetylglucosamine)-L-alanyl-gamma-D-glutamyl-L-lysyl-D-alanyl-D-alanine + UDP in the cytosol. UDP-N-acetylglucosamine-N-acetylmuramyl-(pentapeptide)pyrophosphoryl-undecaprenol N-acetylglucosamine transferase (EC 2.4.1.227), encoded by SAM_RS08725 or QOR44_RS02635. MetaNetX MNXR55984.
- ATP + Ammonium + Undecaprenyl-diphospho-N-acetylmuramoyl-(N-acetylglucosamine)-L-alanyl-gamma-D-glutamyl-L-lysyl-D-alanyl-D-alanine → ADP + H+ + phosphate + Undecaprenyl-diphospho-N-acetylmuramoyl-(N-acetylglucosamine)-L-alanyl-D-isoglutaminyl-L-lysyl-D-alanyl-D-alanine in the cytosol. glutamine synthetase (uaaGgla) (EC 6.3.1.2), encoded by SAM_RS04805. MetaNetX MNXR83020.
- Undecaprenyl phosphate + UDP-N-acetylmuramoyl-L-alanyl-D-glutamyl-meso-2,6-diaminopimeloyl-D-alanyl-D-alanine → Undecaprenyl-diphospho-N-acetylmuramoyl-L-alanyl-D-glutamyl-meso-2,6-diaminopimeloyl-D-alanyl-D-alanine + UMP in the cytosol. phospho-N-acetylmuramoyl-pentapeptide-transferase (meso-2,6-diaminopimelate) (EC 2.7.8.13), encoded by SAM_RS12305 or mraY. MetaNetX MNXR4101.
- UDP-N-acetyl-alpha-D-glucosamine(2-) + Undecaprenyl-diphospho-N-acetylmuramoyl-L-alanyl-D-glutamyl-meso-2,6-diaminopimeloyl-D-alanyl-D-alanine → H+ + Undecaprenyl-diphospho-N-acetylmuramoyl-(N-acetylglucosamine)-L-ala-D-glu-meso-2,6-diaminopimeloyl-D-ala-D-ala + UDP in the cytosol. UDP-N-acetylglucosamine-N-acetylmuramyl-(pentapeptide)pyrophosphoryl-undecaprenol N-acetylglucosamine transferase (EC 2.4.1.227), encoded by QOR44_RS02635 or SAM_RS08725. MetaNetX MNXR55985.
- ATP + Ammonium + Undecaprenyl-diphospho-N-acetylmuramoyl-(N-acetylglucosamine)-L-ala-D-glu-meso-2,6-diaminopimeloyl-D-ala-D-ala → ADP + H+ + phosphate + Undecaprenyl-diphospho-N-acetylmuramoyl-(N-acetylglucosamine)-L-alanyl-D-glutaminyl-meso-2,6-diaminopimeloyl-D-alanyl-D-alanine in the cytosol. glutamine synthetase (uaagmda) (EC 6.3.1.2), encoded by SAM_RS04805. MetaNetX MNXR83021.
- Peptidoglycan polymer (n-1 subunits) + H+ + Undecaprenyl-diphospho-N-acetylmuramoyl-(N-acetylglucosamine)-L-ala-D-glu-meso-2,6-diaminopimeloyl-D-ala-D-ala → Peptidoglycan polymer (n subunits) + CO2 + Undecaprenyl diphosphate in the cytosol. Peptidoglycan subunit synthesis, encoded by SAM_RS06875 or SAM_RS10885 or SAM_RS12255. MetaNetX MNXR67415.
- H2O + Undecaprenyl diphosphate → H+ + phosphate + Undecaprenyl phosphate in the cytosol. undecaprenyl-diphosphatase (EC 3.6.1.27), encoded by SAM_RS07040 or WP_000905327.1. MetaNetX MNXR55989.
- Peptidoglycan polymer (n-1 subunits) + Prenol-45n teichoic acid-glucose substituted ⇌ glycerol teichoic acid (n=45), linked, glucose substituted + Undecaprenyl phosphate in the cytosol. Teichoic acid glucose substituted export, no gene assigned. MetaNetX MNXR28653.
- Peptidoglycan polymer (n-1 subunits) + Prenol-45n teichoic acid ⇌ glycerol teichoic acid (n=45), linked, unsubstituted + Undecaprenyl phosphate in the cytosol. Teichoic acid unsubstituted export, no gene assigned. MetaNetX MNXR28652.
- Prenol-45n teichoic acid + 45 UDPglucose ⇌ 45 H+ + Prenol-45n teichoic acid-glucose substituted + 45 UDP in the cytosol. Polyglycerol-phosphate alpha-glucosyltransferase, no gene assigned. MetaNetX MNXR80491.
- Ethanolamine → Acetaldehyde + Ammonium in the cytosol. Ethanolamine ammonia-lyase (EC 4.3.1.7), encoded by SAM_RS09535 or WP_000572887.1. Rhea 15316; KEGG R00749; MetaNetX MNXR97968.
- Acetyl-CoA + D-Glucosamine 1-phosphate → N-Acetyl-D-glucosamine 1-phosphate + CoA + H+ in the cytosol. glucosamine-1-phosphate N-acetyltransferase (EC 2.3.1.157), encoded by 342617.4.942_5_4.peg. MetaNetX MNXR2417.
- ATP + Ammonium + Undecaprenyl-diphospho-N-acetylmuramoyl-(N-acetylglucosamine)-L-alanyl-D-glutamyl-L-lysyl-D-alanyl-D-alanine → ADP + H+ + phosphate + Undecaprenyl-diphospho-N-acetylmuramoyl-(N-acetylglucosamine)-L-alanyl-D-glutaminyl-L-lysyl-D-alanyl-D-alanine in the cytosol. glutamine synthetase (uaaAgld) (EC 6.3.1.2), encoded by SAM_RS04805. MetaNetX MNXR83019.
- Glycerol 3-phosphate + fa6coa,Iso-C16:0 CoA Isohexadecanoyl-CoA ⇌ 1-hexadecanoyl-sn-glycerol 3-phosphate + CoA in the cytosol. Hexadecanoyl(palmitoyl)-glycerol-3-phosphate O-acyltransferase, encoded by WP_001877125.1 or (SAM_RS09655 and SAM_RS05275). MetaNetX MNXR80496.
- 1,2-Diisoheptadecanoyl-sn-glycerol + UDPglucose ⇌ H+ + Monoglucosyl-1,2 diisoheptadecanoylglycerol + UDP in the cytosol. isoheptadecanoyl-UDP-glucosyltransferase (monoglucosyl), no gene assigned. MetaNetX MNXR80528.
- Monoglucosyl-1,2 diisoheptadecanoylglycerol + UDPglucose ⇌ Diglucosyl-1,2 diisoheptadecanoylglycerol + H+ + UDP in the cytosol. isoheptadecanoyl-UDP-glucosyltransferase (diglucosyl), no gene assigned. MetaNetX MNXR80519.
- 24 CDPglycerol + Diglucosyl-1,2 diisoheptadecanoylglycerol ⇌ 24 CMP + 24 H+ + Isoheptadecanoyllipoteichoic acid (n=24), linked, unsubstituted in the cytosol. isoheptadecanoyl-lipoteichoic acid synthesis (n=24), linked, unsubstituted (EC 2.7.8.12), no gene assigned. MetaNetX MNXR28749.
- Isoheptadecanoyllipoteichoic acid (n=24), linked, unsubstituted + 24 UDPglucose ⇌ 24 H+ + Isoheptadecanoyllipoteichoic acid (n=24), linked, glucose substituted + 24 UDP in the cytosol. Isoheptadecanoyl-lipoteichoic acid synthesis n=24 linked glucose substituted, no gene assigned. MetaNetX MNXR80537.
- 24 D-alanine + 24 ATP + Isoheptadecanoyllipoteichoic acid (n=24), linked, unsubstituted → 24 AMP + 24 H2O + Isoheptadecanoyllipoteichoic acid (n=24), linked, D-alanine substituted + 24 Diphosphate in the cytosol. Isoheptadecanoyl-lipoteichoic acid synthesis n=24 unlinked D-alanine substituted, encoded by SAM_RS05700. MetaNetX MNXR28776.
- Isoheptadecanoyllipoteichoic acid (n=24), linked, unsubstituted + 24 UDP-N-acetyl-alpha-D-glucosamine(2-) ⇌ 24 H+ + Isoheptadecanoyllipoteichoic acid (n=24), linked, N-acetyl-D-glucosamine + 24 UDP in the cytosol. isoheptadecanoyl-lipoteichoic acid synthesis (n=24), linked, N-acetylglucosamine substituted (EC 2.7.8.-), encoded by SAM_RS02835. MetaNetX MNXR67457.
- D-Glucosamine 1-phosphate ⇌ D-Glucosamine 6-phosphate in the cytosol. phosphoglucosamine mutase (EC 5.4.2.10), encoded by 342617.4.590_3.peg. MetaNetX MNXR4183.
- Glycerol 3-phosphate + Stearoyl-CoA (n-C18:0CoA) → 1-octadecanoyl-sn-glycerol 3-phosphate + CoA in the cytosol. Stearoyl-glycerol-3-phosphate O-acyltransferase, encoded by WP_001877125.1 or (SAM_RS05275 and SAM_RS09655). MetaNetX MNXR92341.
- 1,2-Diacyl-sn-glycerol (dioctadecanoyl, n-C18:0) + UDPglucose → H+ + Monoglucosyl-1,2 distearoylglycerol + UDP in the cytosol. Stearoyl-UDP-glucosyltransferase monoglucosyl, no gene assigned. MetaNetX MNXR94335.
- Monoglucosyl-1,2 distearoylglycerol + UDPglucose → Diglucosyl-1,2 distearoylglycerol + H+ + UDP in the cytosol. Stearoyl-UDP-glucosyltransferase diglucosyl, no gene assigned. MetaNetX MNXR80518.
- 24 CDPglycerol + Diglucosyl-1,2 distearoylglycerol ⇌ 24 CMP + 24 H+ + Stearoyllipoteichoic acid (n=24), linked, unsubstituted in the cytosol. stearoyl-lipoteichoic acid synthesis (n=24), linked, unsubstituted (EC 2.7.8.12), no gene assigned. MetaNetX MNXR28748.
- Stearoyllipoteichoic acid (n=24), linked, unsubstituted + 24 UDPglucose ⇌ 24 H+ + Stearoyllipoteichoic acid (n=24), linked, glucose substituted + 24 UDP in the cytosol. Stearoyl-lipoteichoic acsd synthesis n=24 linked glucose substituted, no gene assigned. MetaNetX MNXR80536.
- 24 D-alanine + 24 ATP + Stearoyllipoteichoic acid (n=24), linked, unsubstituted → 24 AMP + 24 H2O + 24 Diphosphate + Stearoyllipoteichoic acid (n=24), linked, D-alanine substituted in the cytosol. Stearoyl-lipoteichoic acid synthesis n=24 unlinked D-alanine substituted, encoded by SAM_RS05700. MetaNetX MNXR28775.
- Stearoyllipoteichoic acid (n=24), linked, unsubstituted + 24 UDP-N-acetyl-alpha-D-glucosamine(2-) ⇌ 24 H+ + Stearoyllipoteichoic acid (n=24), linked, N-acetyl-D-glucosamine + 24 UDP in the cytosol. stearoyl-lipoteichoic acid synthesis (n=24), linked, N-acetylglucosamine substituted (EC 2.7.8.-), encoded by SAM_RS02835. MetaNetX MNXR67456.
- Glycerol 3-phosphate + Tetradecanoyl-CoA (n-C14:0CoA) ⇌ 1-tetradecanoyl-sn-glycerol 3-phosphate + CoA in the cytosol. Tetradecanoyl-CoA(myristoyl)-glycerol-3-phosphate O-acyltransferase, encoded by WP_001877125.1 or (SAM_RS05275 and SAM_RS09655). MetaNetX MNXR28660.
- dTDP-4-dehydro-6-deoxy-alpha-D-glucose(2-) → dTDP-4-dehydro-6-deoxy-L-mannose(2-) in the cytosol. DTDP-4-Dehydrorhamnose 3, 5-Epimerase (EC 5.1.3.13), encoded by WP_000139159.1 or SAM_RS07385. MetaNetX MNXR74752.
- 24 CDPglycerol + Diglucosyl-1,2 dianteisoheptadecanoylglycerol ⇌ Anteisoheptadecanoyllipoteichoic acid (n=24), linked, unsubstituted + 24 CMP + 24 H+ in the cytosol. anteisoheptadecanoyl-lipoteichoic acid synthesis (n=24), linked, unsubstituted (EC 2.7.8.12), no gene assigned. MetaNetX MNXR28750.
- Anteisoheptadecanoyllipoteichoic acid (n=24), linked, unsubstituted + 24 UDPglucose ⇌ Anteisoheptadecanoyllipoteichoic acid (n=24), linked, glucose substituted + 24 H+ + 24 UDP in the cytosol. Anteisoheptadecanoyl-lipoteichoic acid synthesis n=24 linked glucose substituted, no gene assigned. MetaNetX MNXR80538.
- Anteisoheptadecanoyllipoteichoic acid (n=24), linked, unsubstituted + 24 D-alanine + 24 ATP → Anteisoheptadecanoyllipoteichoic acid (n=24), linked, D-alanine substituted + 24 AMP + 24 H2O + 24 Diphosphate in the cytosol. Anteisoheptadecanoyl-lipoteichoic acid synthesis n=24 unlinked D-alanine substituted, encoded by SAM_RS05700. MetaNetX MNXR28777.
- Anteisoheptadecanoyllipoteichoic acid (n=24), linked, unsubstituted + 24 UDP-N-acetyl-alpha-D-glucosamine(2-) ⇌ Anteisoheptadecanoyllipoteichoic acid (n=24), linked, N-acetyl-D-glucosamine + 24 H+ + 24 UDP in the cytosol. anteisoheptadecanoyl-lipoteichoic acid synthesis (n=24), linked, N-acetylglucosamine substituted (EC 2.7.8.-), encoded by SAM_RS02835. MetaNetX MNXR67458.
- 24 D-alanine + 24 ATP + Myristoyllipoteichoic acid (n=24), linked, unsubstituted → 24 AMP + 24 H2O + Myristoyllipoteichoic acid (n=24), linked, D-alanine substituted + 24 Diphosphate in the cytosol. Myristoyl-lipoteichoic acid synthesis n=24 unlinked D-alanine substituted, encoded by SAM_RS05700. MetaNetX MNXR94336.
- 24 D-alanine + 24 ATP + Palmitoyllipoteichoic acid (n=24), linked, unsubstituted → 24 AMP + 24 H2O + Palmitoyllipoteichoic acid (n=24), linked, D-alanine substituted + 24 Diphosphate in the cytosol. Palmitoyl-lipoteichoic acid synthesis n=24 unlinked D-alanine substituted, encoded by SAM_RS05700. MetaNetX MNXR28773.
- Anteisopentadecanoyllipoteichoic acid (n=24), linked, unsubstituted + 24 D-alanine + 24 ATP → Anteisopentadecanoyllipoteichoic acid (n=24), linked, D-alanine substituted + 24 AMP + 24 H2O + 24 Diphosphate in the cytosol. Anteisopentadecanoyl-lipoteichoic acid synthesis n=24 unlinked D-alanine substituted, encoded by SAM_RS05700. MetaNetX MNXR80543.
- 24 D-alanine + 24 ATP + Isotetradecanoyllipoteichoic acid (n=24), linked, unsubstituted → 24 AMP + 24 H2O + Isotetradecanoyllipoteichoic acid (n=24), linked, D-alanine substituted + 24 Diphosphate in the cytosol. Isotetradecanoyl-lipoteichoic acid synthesis n=24 unlinked D-alanine substituted, encoded by SAM_RS05700. MetaNetX MNXR28778.
- 24 D-alanine + 24 ATP + Isopentadecanoyllipoteichoic acid (n=24), linked, unsubstituted → 24 AMP + 24 H2O + Isopentadecanoyllipoteichoic acid (n=24), linked, D-alanine substituted + 24 Diphosphate in the cytosol. Isopentadecanoyl-lipoteichoic acid synthesis n=24 unlinked D-alanine substituted, encoded by SAM_RS05700. MetaNetX MNXR28779.
- 24 D-alanine + 24 ATP + Isohexadecanoyllipoteichoic acid (n=24), linked, unsubstituted → 24 AMP + 24 H2O + Isohexadecanoyllipoteichoic acid (n=24), linked, D-alanine substituted + 24 Diphosphate in the cytosol. Isohexadecanoyl-lipoteichoic acid synthesis n=24 unlinked D-alanine substituted, encoded by SAM_RS05700. MetaNetX MNXR28781.
- Myristoyllipoteichoic acid (n=24), linked, unsubstituted + 24 UDP-N-acetyl-alpha-D-glucosamine(2-) ⇌ 24 H+ + Myristoyllipoteichoic acid (n=24), linked, N-acetyl-D-glucosamine + 24 UDP in the cytosol. myristoyl-lipoteichoic acid synthesis (n=24), linked, N-acetylglucosamine substituted (EC 2.7.8.-), encoded by SAM_RS02835. MetaNetX MNXR67455.
- Palmitoyllipoteichoic acid (n=24), linked, unsubstituted + 24 UDP-N-acetyl-alpha-D-glucosamine(2-) ⇌ 24 H+ + Palmitoyllipoteichoic acid (n=24), linked, N-acetyl-D-glucosamine + 24 UDP in the cytosol. palmitoyl-lipoteichoic acid synthesis (n=24), linked, N-acetylglucosamine substituted (EC 2.7.8.-), encoded by SAM_RS02835. MetaNetX MNXR67454.
- Anteisopentadecanoyllipoteichoic acid (n=24), linked, unsubstituted + 24 UDP-N-acetyl-alpha-D-glucosamine(2-) ⇌ Anteisopentadecanoyllipoteichoic acid (n=24), linked, N-acetyl-D-glucosamine + 24 H+ + 24 UDP in the cytosol. anteisopentadecanoyl-lipoteichoic acid synthesis (n=24), linked, N-acetylglucosamine substituted (EC 2.7.8.-), encoded by SAM_RS02835. MetaNetX MNXR67461.
- Isotetradecanoyllipoteichoic acid (n=24), linked, unsubstituted + 24 UDP-N-acetyl-alpha-D-glucosamine(2-) ⇌ 24 H+ + Isotetradecanoyllipoteichoic acid (n=24), linked, N-acetyl-D-glucosamine + 24 UDP in the cytosol. isotetradecanoyl-lipoteichoic acid synthesis (n=24), linked, N-acetylglucosamine substituted (EC 2.7.8.-), encoded by SAM_RS02835. MetaNetX MNXR67459.
- Isopentadecanoyllipoteichoic acid (n=24), linked, unsubstituted + 24 UDP-N-acetyl-alpha-D-glucosamine(2-) ⇌ 24 H+ + Isopentadecanoyllipoteichoic acid (n=24), linked, N-acetyl-D-glucosamine + 24 UDP in the cytosol. isopentadecanoyl-lipoteichoic acid synthesis (n=24), linked, N-acetylglucosamine substituted (EC 2.7.8.-), encoded by SAM_RS02835. MetaNetX MNXR67460.
- Isohexadecanoyllipoteichoic acid (n=24), linked, unsubstituted + 24 UDP-N-acetyl-alpha-D-glucosamine(2-) ⇌ 24 H+ + Isohexadecanoyllipoteichoic acid (n=24), linked, N-acetyl-D-glucosamine + 24 UDP in the cytosol. isohexadecanoyl-lipoteichoic acid synthesis (n=24), linked, N-acetylglucosamine substituted (EC 2.7.8.-), encoded by SAM_RS02835. MetaNetX MNXR67462.
- H+ + NADPH + UDP-N-acetyl-3-O-(1-carboxyvinyl)-D-glucosamine → NADP+ + UDP-N-acetylmuramate in the cytosol. UDP-N-acetylenolpyruvoylglucosamine reductase (EC 1.1.1.158), encoded by murB or SAM_RS12955. MetaNetX MNXR55988.
- L-alanine + ATP + UDP-N-acetylmuramate → ADP + H+ + phosphate + UDP-N-acetylmuramoyl-L-alanine in the cytosol. UDP-N-acetylmuramoyl-L-alanine synthetase (EC 6.3.2.8), encoded by SAM_RS06550. MetaNetX MNXR55986.
- ATP + D-Glutamate + UDP-N-acetylmuramoyl-L-alanine → ADP + H+ + phosphate + UDP-N-acetylmuramoyl-L-alanyl-D-glutamate in the cytosol. UDP-N-acetylmuramoyl-L-alanyl-D-glutamate synthetase (EC 6.3.2.9), encoded by murD or SAM_RS08720. MetaNetX MNXR5205.
- ATP + L-lysine + UDP-N-acetylmuramoyl-L-alanyl-D-glutamate ⇌ ADP + H+ + phosphate + UDP-N-acetylmuramoyl-L-alanyl-alpha-D-glutamyl-L-lysine in the cytosol. UDP-N-acetylmuramoyl-L-alanyl-D-glutamate:L-lysine ligase, encoded by QOR44_RS02240 or SAM_RS04860.
- meso-2,6-Diaminoheptanedioate + ATP + UDP-N-acetylmuramoyl-L-alanyl-D-glutamate → ADP + H+ + phosphate + UDP-N-acetylmuramoyl-L-alanyl-D-gamma-glutamyl-meso-2,6-diaminopimelate in the cytosol. UDP-N-acetylmuramoyl-L-alanyl-D-glutamyl-meso-2,6-diaminopimelate synthetase (EC 6.3.2.13), no gene assigned. MetaNetX MNXR5186.
- D-Alanyl-D-alanine + ATP + UDP-N-acetylmuramoyl-L-alanyl-D-gamma-glutamyl-meso-2,6-diaminopimelate → ADP + H+ + phosphate + UDP-N-acetylmuramoyl-L-alanyl-D-glutamyl-meso-2,6-diaminopimeloyl-D-alanyl-D-alanine in the cytosol. UDP-N-acetylmuramoyl-L-alanyl-D-glutamyl-meso-2,6-diaminopimeloyl-D-alanyl-D-alanine synthetase (EC 6.3.2.15), no gene assigned. MetaNetX MNXR5251.
- Farnesyl diphosphate + 8 Isopentenyl diphosphate → 8 Diphosphate + Undecaprenyl diphosphate in the cytosol. Undecaprenyl diphosphate synthase (EC 2.5.1.31), encoded by SAM_RS04945. MetaNetX MNXR55990.